KBase model GCF_001908775.1: Methane metabolism
Organism: Xanthomonas hortorum pv. gardneri
3 reactions and 3 genes.
The model file names no subsystems; reactions are grouped by the subsystem or pathway that their identifiers have in BiGG, VMH, KEGG or MetaCyc, so a group may be only a fragment of its pathway.

1. ATP:D-fructose-6-phosphate 1-phosphotransferase (rxn00545_c0), EC 2.7.1.11
   ATP + D-fructose-6-phosphate <=> ADP + H+ + D-fructose-1,6-bisphosphate  (cytosol)
   Genes: BI317_RS19295

2. D-Fructose-1,6-bisphosphate 1-phosphohydrolase (rxn00549_c0), EC 3.1.3.11
   H2O + D-fructose-1,6-bisphosphate => Phosphate + D-fructose-6-phosphate  (cytosol)
   Genes: BI317_RS00895

3. D-fructose-1,6-bisphosphate D-glyceraldehyde-3-phosphate-lyase (glycerone-phosphate-forming) (rxn00786_c0), EC 4.1.2.13
   D-fructose-1,6-bisphosphate <=> Glycerone-phosphate + Glyceraldehyde3-phosphate  (cytosol)
   Genes: BI317_RS18805